# 2-Oxocarboxylic acid metabolism - Burkholderia orbicola
KEGG pathway bcm01210
Organism: Burkholderia orbicola (Prokaryotes > Bacteria > Betaproteobacteria > Burkholderia)
Derived from the reference map by orthology, which does not show that the pathway is active here.
Class: Pathway map

2-Oxocarboxylic acids, also called 2-oxo acids and alpha-keto acids, are the most elementary set of metabolites that includes pyruvate (2-oxopropanoate), 2-oxobutanoate, oxaloacetate (2-oxosuccinate) and 2-oxoglutarate. This diagram illustrates the architecture of chain extension and modification reaction modules for 2-oxocarboxylic acids. The chain extension module RM001 is a tricarboxylic pathway where acetyl-CoA derived carbon is used to extend the chain length by one. The chain modification modules RM002 (including RM032) and RM033, together with a reductive amination step (RC00006 or RC00036), generate basic and branched-chain amino acids, respectively. The modification module RM030 is used in the biosynthesis of glucosinolates, a class of plant secondary metabolites, for conversion to oxime followed by addition of thio-glucose moiety. Furthermore, the chain extension from 2-oxoadipate to 2-oxosuberate is followed by coenzyme B biosynthesis in methonogenic archaea.

Valine/isoleucine biosynthesis, pyruvate => valine / 2-oxobutanoate => isoleucine (module M00019, complete in this genome)
(1) Pyruvate => (S)-2-Acetolactate. (S)-2-Acetolactate + CO2 <=> 2 Pyruvate (R00226, EC 2.2.1.6). Catalysed by acetolactate synthase I/II/III large subunit: Bcenmc03_0152, Bcenmc03_2288, Bcenmc03_3741, Bcenmc03_5597, Bcenmc03_6968; acetolactate synthase I/III small subunit: Bcenmc03_2287.
(2) (S)-2-Acetolactate <=> 3-Hydroxy-3-methyl-2-oxobutanoic acid (R05071, EC 1.1.1.86). Catalysed by ketol-acid reductoisomerase: Bcenmc03_2286.
(3) 3-Hydroxy-3-methyl-2-oxobutanoic acid => (R)-2,3-Dihydroxy-3-methylbutanoate. (R)-2,3-Dihydroxy-3-methylbutanoate + NADP+ <=> 3-Hydroxy-3-methyl-2-oxobutanoic acid + NADPH + H+ (R04440, EC 1.1.1.86). Catalysed by ketol-acid reductoisomerase: Bcenmc03_2286.
* Alternative to steps 2-3: (S)-2-Acetolactate => (R)-2,3-Dihydroxy-3-methylbutanoate. (R)-2,3-Dihydroxy-3-methylbutanoate + NADP+ <=> (S)-2-Acetolactate + NADPH + H+ (R04439, EC 1.1.1.86). Catalysed by ketol-acid reductoisomerase: Bcenmc03_2286.
(4) (R)-2,3-Dihydroxy-3-methylbutanoate => 3-Methyl-2-oxobutanoic acid. (R)-2,3-Dihydroxy-3-methylbutanoate <=> 3-Methyl-2-oxobutanoic acid + H2O (R04441, EC 4.2.1.9). Catalysed by dihydroxy-acid dehydratase: Bcenmc03_2467, Bcenmc03_3384, Bcenmc03_6227.
(5) 3-Methyl-2-oxobutanoic acid <=> L-Valine. L-Valine + 2-Oxoglutarate <=> 3-Methyl-2-oxobutanoic acid + L-Glutamate (R01214, EC 2.6.1.42). Catalysed by branched-chain amino acid aminotransferase: Bcenmc03_2660, Bcenmc03_5661.
(6) New starting compound: 2-Oxobutanoate => (S)-2-Aceto-2-hydroxybutanoate. Pyruvate + 2-Oxobutanoate <=> (S)-2-Aceto-2-hydroxybutanoate + CO2 (R08648, EC 2.2.1.6). Catalysed by acetolactate synthase I/II/III large subunit: Bcenmc03_0152, Bcenmc03_2288, Bcenmc03_3741, Bcenmc03_5597, Bcenmc03_6968; acetolactate synthase I/III small subunit: Bcenmc03_2287.
(7) (S)-2-Aceto-2-hydroxybutanoate <=> (R)-3-Hydroxy-3-methyl-2-oxopentanoate (R05069, EC 1.1.1.86). Catalysed by ketol-acid reductoisomerase: Bcenmc03_2286.
(8) (R)-3-Hydroxy-3-methyl-2-oxopentanoate => (R)-2,3-Dihydroxy-3-methylpentanoate. (R)-2,3-Dihydroxy-3-methylpentanoate + NADP+ <=> (R)-3-Hydroxy-3-methyl-2-oxopentanoate + NADPH + H+ (R05068, EC 1.1.1.86). Catalysed by ketol-acid reductoisomerase: Bcenmc03_2286.
(9) (R)-2,3-Dihydroxy-3-methylpentanoate => (S)-3-Methyl-2-oxopentanoic acid. (R)-2,3-Dihydroxy-3-methylpentanoate <=> (S)-3-Methyl-2-oxopentanoic acid + H2O (R05070, EC 4.2.1.9). Catalysed by dihydroxy-acid dehydratase: Bcenmc03_2467, Bcenmc03_3384, Bcenmc03_6227.
(10) (S)-3-Methyl-2-oxopentanoic acid <=> L-Isoleucine. L-Isoleucine + 2-Oxoglutarate <=> (S)-3-Methyl-2-oxopentanoic acid + L-Glutamate (R02199, EC 2.6.1.42). Catalysed by branched-chain amino acid aminotransferase: Bcenmc03_2660, Bcenmc03_5661.

Citrate cycle, first carbon oxidation, oxaloacetate => 2-oxoglutarate (module M00010, complete in this genome)
(1) Oxaloacetate + Acetyl-CoA => Citrate. Citrate + CoA <=> Acetyl-CoA + H2O + Oxaloacetate (R00351, EC 2.3.3.1, 2.3.3.5). Catalysed by citrate synthase: Bcenmc03_2558, Bcenmc03_3589; 2-methylcitrate synthase: Bcenmc03_4756.
(2) Citrate => Isocitrate. Citrate <=> cis-Aconitate + H2O (R01325, EC 4.2.1.3). Catalysed by aconitate hydratase: Bcenmc03_3600; aconitate hydratase 2 / 2-methylisocitrate dehydratase: Bcenmc03_5605. Then: Isocitrate <=> cis-Aconitate + H2O (R01900, EC 4.2.1.3). Catalysed by aconitate hydratase: Bcenmc03_3600; aconitate hydratase 2 / 2-methylisocitrate dehydratase: Bcenmc03_5605. Alternatively: Citrate <=> Isocitrate (R01324, EC 4.2.1.3). Catalysed by aconitate hydratase: Bcenmc03_3600; aconitate hydratase 2 / 2-methylisocitrate dehydratase: Bcenmc03_5605.
(3) Isocitrate => 2-Oxoglutarate. Isocitrate + NADP+ <=> Oxalosuccinate + NADPH + H+ (R01899, EC 1.1.1.42). Catalysed by isocitrate dehydrogenase: Bcenmc03_2548, Bcenmc03_2549. Then: Oxalosuccinate <=> 2-Oxoglutarate + CO2 (R00268, EC 1.1.1.42). Catalysed by isocitrate dehydrogenase: Bcenmc03_2548, Bcenmc03_2549. Alternatively: Isocitrate + NADP+ <=> 2-Oxoglutarate + CO2 + NADPH + H+ (R00267, EC 1.1.1.42). Catalysed by isocitrate dehydrogenase: Bcenmc03_2548, Bcenmc03_2549.

Ornithine biosynthesis, glutamate => ornithine (module M00028, complete in this genome)
(1) L-Glutamate => N-Acetyl-L-glutamate. Acetyl-CoA + L-Glutamate <=> CoA + N-Acetyl-L-glutamate (R00259, EC 2.3.1.1). Catalysed by glutamate N-acetyltransferase / amino-acid N-acetyltransferase: Bcenmc03_0540; amino-acid N-acetyltransferase: Bcenmc03_2174.
(2) N-Acetyl-L-glutamate => N-Acetyl-L-glutamate 5-phosphate. ATP + N-Acetyl-L-glutamate <=> ADP + N-Acetyl-L-glutamate 5-phosphate (R02649, EC 2.7.2.8). Catalysed by acetylglutamate kinase: Bcenmc03_3112, Bcenmc03_4000.
(3) N-Acetyl-L-glutamate 5-phosphate => N-Acetyl-L-glutamate 5-semialdehyde. N-Acetyl-L-glutamate 5-semialdehyde + Orthophosphate + NADP+ <=> N-Acetyl-L-glutamate 5-phosphate + NADPH + H+ (R03443, EC 1.2.1.38). Catalysed by N-acetyl-gamma-glutamyl-phosphate reductase: Bcenmc03_0294, Bcenmc03_4530.
(4) N-Acetyl-L-glutamate 5-semialdehyde => N-Acetylornithine. N-Acetylornithine + 2-Oxoglutarate <=> N-Acetyl-L-glutamate 5-semialdehyde + L-Glutamate (R02283, EC 2.6.1.11). Catalysed by acetylornithine/N-succinyldiaminopimelate aminotransferase: Bcenmc03_2516.
(5) N-Acetylornithine => L-Ornithine. N-Acetylornithine + H2O <=> Acetate + L-Ornithine (R00669, EC 3.5.1.16). Catalysed by acetylornithine deacetylase: Bcenmc03_1969, Bcenmc03_7082. Alternatively: N-Acetylornithine + L-Glutamate <=> L-Ornithine + N-Acetyl-L-glutamate (R02282, EC 2.3.1.35). Catalysed by glutamate N-acetyltransferase / amino-acid N-acetyltransferase: Bcenmc03_0540.

Leucine biosynthesis, 2-oxoisovalerate => 2-oxoisocaproate (module M00432, complete in this genome)
(1) 3-Methyl-2-oxobutanoic acid + Acetyl-CoA => alpha-Isopropylmalate. alpha-Isopropylmalate + CoA <=> Acetyl-CoA + 3-Methyl-2-oxobutanoic acid + H2O (R01213, EC 2.3.3.13). Catalysed by 2-isopropylmalate synthase: Bcenmc03_2283, Bcenmc03_2823, Bcenmc03_4250, Bcenmc03_4300.
(2) alpha-Isopropylmalate => (2R,3S)-3-Isopropylmalate. alpha-Isopropylmalate <=> 2-Isopropylmaleate + H2O (R03968, EC 4.2.1.33). Catalysed by 3-isopropylmalate/(R)-2-methylmalate dehydratase large subunit: Bcenmc03_3579; 3-isopropylmalate/(R)-2-methylmalate dehydratase small subunit: Bcenmc03_3577. Then: (2R,3S)-3-Isopropylmalate <=> 2-Isopropylmaleate + H2O (R04001, EC 4.2.1.33). Catalysed by 3-isopropylmalate/(R)-2-methylmalate dehydratase large subunit: Bcenmc03_3579; 3-isopropylmalate/(R)-2-methylmalate dehydratase small subunit: Bcenmc03_3577.
(3) (2R,3S)-3-Isopropylmalate => 4-Methyl-2-oxopentanoate. (2R,3S)-3-Isopropylmalate + NAD+ <=> (2S)-2-Isopropyl-3-oxosuccinate + NADH + H+ (R04426, EC 1.1.1.85). Catalysed by 3-isopropylmalate dehydrogenase: Bcenmc03_3576. Then: 4-Methyl-2-oxopentanoate + CO2 <=> (2S)-2-Isopropyl-3-oxosuccinate (R01652). Non-enzymatic.

Isoleucine biosynthesis, pyruvate => 2-oxobutanoate (module M00535, partly present)
(1) Pyruvate => (R)-2-Methylmalate. Reaction R07399. No gene is listed for this step.
(2) (R)-2-Methylmalate => 2-Methylmaleate. (R)-2-Methylmalate <=> 2-Methylmaleate + H2O (R03896, EC 4.2.1.35). Catalysed by 3-isopropylmalate/(R)-2-methylmalate dehydratase large subunit: Bcenmc03_3579; 3-isopropylmalate/(R)-2-methylmalate dehydratase small subunit: Bcenmc03_3577.
(3) 2-Methylmaleate => D-erythro-3-Methylmalate. 2-Methylmaleate + H2O <=> D-erythro-3-Methylmalate (R03898, EC 4.2.1.35). Catalysed by 3-isopropylmalate/(R)-2-methylmalate dehydratase large subunit: Bcenmc03_3579; 3-isopropylmalate/(R)-2-methylmalate dehydratase small subunit: Bcenmc03_3577.
(4) D-erythro-3-Methylmalate => 2-Oxobutanoate. 2-Oxobutanoate + CO2 + NADH + H+ <=> D-erythro-3-Methylmalate + NAD+ (R00994, EC 1.1.1.85). Catalysed by 3-isopropylmalate dehydrogenase: Bcenmc03_3576.

Further reactions
* L-Aspartate => 4-Phospho-L-aspartate. ATP + L-Aspartate <=> ADP + 4-Phospho-L-aspartate (R00480, EC 2.7.2.4). Catalysed by aspartate kinase: Bcenmc03_2093.
* 4-Phospho-L-aspartate => L-Aspartate 4-semialdehyde. L-Aspartate 4-semialdehyde + Orthophosphate + NADP+ <=> 4-Phospho-L-aspartate + NADPH + H+ (R02291, EC 1.2.1.11). Catalysed by aspartate-semialdehyde dehydrogenase: Bcenmc03_3575.
* 2-Oxoglutarate <=> L-Glutamate. L-Alanine + 2-Oxoglutarate <=> Pyruvate + L-Glutamate (R00258, EC 2.6.1.2). Catalysed by alanine-synthesizing transaminase: Bcenmc03_1879.
* 2-Oxoglutarate => Succinyl-CoA. 2-Oxoglutarate + CoA + NAD+ <=> Succinyl-CoA + CO2 + NADH + H+ (R08549, EC 1.2.1.105). Catalysed by 2-oxoglutarate dehydrogenase E1 component: Bcenmc03_1484; dihydrolipoyl dehydrogenase: Bcenmc03_1219, Bcenmc03_1486, Bcenmc03_2153; 2-oxoglutarate dehydrogenase E2 component (dihydrolipoamide succinyltransferase): Bcenmc03_1485.
* 2-Oxoadipate => Glutaryl-CoA. 2-Oxoadipate + CoA + NAD+ <=> Glutaryl-CoA + CO2 + NADH + H+ (R01933, EC 1.2.1.-). Catalysed by dihydrolipoyl dehydrogenase: Bcenmc03_1219, Bcenmc03_1486, Bcenmc03_2153; 2-oxoglutarate dehydrogenase E2 component (dihydrolipoamide succinyltransferase): Bcenmc03_1485.
* 2-Oxoadipate <=> L-2-Aminoadipate. L-2-Aminoadipate + 2-Oxoglutarate <=> 2-Oxoadipate + L-Glutamate (R01939, EC 2.6.1.39). Catalysed by 2-aminoadipate transaminase: Bcenmc03_2372, Bcenmc03_4020.
* Pyruvate => Acetyl-CoA. Pyruvate + CoA + NAD+ <=> Acetyl-CoA + CO2 + NADH + H+ (R00209, EC 1.2.1.104). Catalysed by pyruvate dehydrogenase E1 component: Bcenmc03_2155; dihydrolipoyl dehydrogenase: Bcenmc03_1219, Bcenmc03_1486, Bcenmc03_2153; pyruvate dehydrogenase E2 component (dihydrolipoyllysine-residue acetyltransferase): Bcenmc03_1861, Bcenmc03_2154, Bcenmc03_6877.
* 3-Methyl-2-oxobutanoic acid => 2-Methylpropanoyl-CoA. 3-Methyl-2-oxobutanoic acid + CoA + NAD+ <=> 2-Methylpropanoyl-CoA + CO2 + NADH + H+ (R01210, EC 1.2.1.25). Catalysed by 2-oxoisovalerate dehydrogenase E1 component subunit alpha: Bcenmc03_1216; 2-oxoisovalerate dehydrogenase E1 component subunit beta: Bcenmc03_1217; dihydrolipoyl dehydrogenase: Bcenmc03_1219, Bcenmc03_1486, Bcenmc03_2153; 2-oxoisovalerate dehydrogenase E2 component (dihydrolipoyl transacylase): Bcenmc03_1218.
* 2-Oxobutanoate <=> (S)-2-Aminobutanoate. (S)-2-Aminobutanoate + 2-Oxoglutarate <=> 2-Oxobutanoate + L-Glutamate (R10991, EC 2.6.1.42). Catalysed by branched-chain amino acid aminotransferase: Bcenmc03_2660, Bcenmc03_5661.
* (S)-3-Methyl-2-oxopentanoic acid => (S)-2-Methylbutanoyl-CoA. (S)-3-Methyl-2-oxopentanoic acid + CoA + NAD+ <=> (S)-2-Methylbutanoyl-CoA + CO2 + NADH + H+ (R03171, EC 1.2.1.25). Catalysed by 2-oxoisovalerate dehydrogenase E1 component subunit alpha: Bcenmc03_1216; 2-oxoisovalerate dehydrogenase E1 component subunit beta: Bcenmc03_1217; dihydrolipoyl dehydrogenase: Bcenmc03_1219, Bcenmc03_1486, Bcenmc03_2153; 2-oxoisovalerate dehydrogenase E2 component (dihydrolipoyl transacylase): Bcenmc03_1218.
* alpha-Isopropylmalate => (2R,3S)-3-Isopropylmalate. (2R,3S)-3-Isopropylmalate <=> alpha-Isopropylmalate (R10170, EC 4.2.1.33). Catalysed by 3-isopropylmalate/(R)-2-methylmalate dehydratase large subunit: Bcenmc03_3579; 3-isopropylmalate/(R)-2-methylmalate dehydratase small subunit: Bcenmc03_3577.
* (2R,3S)-3-Isopropylmalate => 4-Methyl-2-oxopentanoate. (2R,3S)-3-Isopropylmalate + NAD+ <=> 4-Methyl-2-oxopentanoate + CO2 + NADH + H+ (R10052, EC 1.1.1.85). Catalysed by 3-isopropylmalate dehydrogenase: Bcenmc03_3576.
* 4-Methyl-2-oxopentanoate <=> L-Leucine. L-Leucine + 2-Oxoglutarate <=> 4-Methyl-2-oxopentanoate + L-Glutamate (R01090, EC 2.6.1.42). Catalysed by branched-chain amino acid aminotransferase: Bcenmc03_2660, Bcenmc03_5661.
* 4-Methyl-2-oxopentanoate => 3-Methylbutanoyl-CoA. 4-Methyl-2-oxopentanoate + CoA + NAD+ <=> 3-Methylbutanoyl-CoA + CO2 + NADH + H+ (R01651, EC 1.2.1.25). Catalysed by 2-oxoisovalerate dehydrogenase E1 component subunit alpha: Bcenmc03_1216; 2-oxoisovalerate dehydrogenase E1 component subunit beta: Bcenmc03_1217; dihydrolipoyl dehydrogenase: Bcenmc03_1219, Bcenmc03_1486, Bcenmc03_2153; 2-oxoisovalerate dehydrogenase E2 component (dihydrolipoyl transacylase): Bcenmc03_1218.
* L-Alanine <=> Pyruvate. L-Alanine + Glyoxylate <=> Pyruvate + Glycine (R00369, EC 2.6.1.-). Catalysed by 2-aminoadipate transaminase: Bcenmc03_2372, Bcenmc03_4020.
* 2-(2'-Methylthio)ethylmalic acid <=> 3-(2'-Methylthio)ethylmalic acid (R08620, EC 4.2.1.170). Catalysed by 3-isopropylmalate/(R)-2-methylmalate dehydratase large subunit: Bcenmc03_3579.
* Links 2-Oxo-5-methylthiopentanoic acid and Homomethionine. 2-Oxo-5-methylthiopentanoic acid + L-Amino acid <=> Homomethionine + 2-Oxo acid (R08622, EC 2.6.1.-). Catalysed by branched-chain amino acid aminotransferase: Bcenmc03_2660, Bcenmc03_5661.
* 2-(3'-Methylthio)propylmalic acid <=> 3-(3'-Methylthio)propylmalic acid (R08624, EC 4.2.1.170). Catalysed by 3-isopropylmalate/(R)-2-methylmalate dehydratase large subunit: Bcenmc03_3579.
* Links 2-Oxo-6-methylthiohexanoic acid and Dihomomethionine. 2-Oxo-6-methylthiohexanoic acid + L-Amino acid <=> Dihomomethionine + 2-Oxo acid (R08626, EC 2.6.1.-). Catalysed by branched-chain amino acid aminotransferase: Bcenmc03_2660, Bcenmc03_5661.
* 2-(4'-Methylthio)butylmalic acid <=> 3-(4'-Methylthio)butylmalic acid (R08628, EC 4.2.1.170). Catalysed by 3-isopropylmalate/(R)-2-methylmalate dehydratase large subunit: Bcenmc03_3579.
* 2-(5'-Methylthio)pentylmalic acid <=> 3-(5'-Methylthio)pentylmalic acid (R08634, EC 4.2.1.170). Catalysed by 3-isopropylmalate/(R)-2-methylmalate dehydratase large subunit: Bcenmc03_3579.
* 2-(6'-Methylthio)hexylmalic acid <=> 3-(6'-Methylthio)hexylmalic acid (R08641, EC 4.2.1.170). Catalysed by 3-isopropylmalate/(R)-2-methylmalate dehydratase large subunit: Bcenmc03_3579.
* 2-(7'-Methylthio)heptylmalic acid <=> 3-(7'-Methylthio)heptylmalic acid (R08645, EC 4.2.1.170). Catalysed by 3-isopropylmalate/(R)-2-methylmalate dehydratase large subunit: Bcenmc03_3579.

Modules complete in this genome
* Valine/isoleucine biosynthesis, pyruvate => valine / 2-oxobutanoate => isoleucine (M00019)
* Ornithine biosynthesis, glutamate => ornithine (M00028)
* Citrate cycle, first carbon oxidation, oxaloacetate => 2-oxoglutarate (M00010)
* Citrate cycle, second carbon oxidation, 2-oxoglutarate => oxaloacetate (M00011)
* Leucine biosynthesis, 2-oxoisovalerate => 2-oxoisocaproate (M00432)
* Pyruvate oxidation, pyruvate => acetyl-CoA (M00307)

Related pathways
* Citrate cycle (TCA cycle); Arginine biosynthesis; Alanine, aspartate and glutamate metabolism; Glycine, serine and threonine metabolism; Cysteine and methionine metabolism; Valine, leucine and isoleucine biosynthesis; Lysine biosynthesis; Lysine degradation; Pyruvate metabolism; Propanoate metabolism; Methane metabolism
